Vitamin B12 metabolism in Helicobacter pylori Hp P 25d
Subsystem of AGORA2 Helicobacter pylori Hp P 25d, a genome-scale metabolic model of Helicobacter pylori Hp P 25d, version 2.01. It holds 10 reactions and 1 gene.
Reactions are grouped by the subsystem they have in other AGORA2 strains.

reaction | equation | compartment | EC | gene rule | PMID
Cobinamide adenyltransferase | ATP + Cobinamide + proton ⇌ Adenosyl cobinamide + triphosphate(5-) | cytoplasm | 2.5.1.17 | - | -
Adenosyl cobinamide kinase | Adenosyl cobinamide + ATP → Adenosyl cobinamide phosphate + ADP + proton | cytoplasm | 2.7.1.156 | - | -
Adenosyl cobinamide phosphate guanyltransferase | Adenosyl cobinamide phosphate + GTP + proton → Adenosine-GDP-cobinamide + Diphosphate | cytoplasm | 2.7.1.156 | - | -
Adenosylcobalamin 5-phosphate synthase | Adenosine-GDP-cobinamide + N1-(alpha-D-ribosyl)-5,6-dimethylbenzimidazole → Adenosylcobalamin + GMP + proton | cytoplasm | 3.1.3.73 | - | -
Oxygen Independent coproporphyrinogen-III oxidase | 2 S-Adenosyl-L-methionine + Coproporphyrinogen III → 2 Carbon dioxide + 2 5-Deoxyadenosine + 2 L-methionine + Protoporphyrinogen IX | cytoplasm | 1.3.99.22 | AYS40_RS05120 | -
protoporphyrinogen oxidase (anaerobic) | 3 Fumarate + Protoporphyrinogen IX → Protoporphyrin + 3 Succinate | cytoplasm | 1.3.3.4 | - | -
alpha-ribazole 5-phosphate phosphatase | N1-(5-Phospho-alpha-D-ribosyl)-5,6-dimethylbenzimidazole + Water → hydrogenphosphate + N1-(alpha-D-ribosyl)-5,6-dimethylbenzimidazole | cytoplasm | 3.1.3.- | - | -
uroporphyrinogen methyltransferase | 2 S-Adenosyl-L-methionine + Uroporphyrinogen III → 2 S-Adenosyl-L-homocysteine + dihydrosirohydrochlorin + proton | cytoplasm | 2.1.1.107 | - | -
sirohydrochlorin dehydrogenase (NAD) | dihydrosirohydrochlorin + Nicotinamide adenine dinucleotide → proton + Nicotinamide adenine dinucleotide - reduced + sirohydrochlorin | cytoplasm | 1.3.1.76, 2.1.1.107 | - | -
sirohydrochlorin ferrochelatase | Fe2+ + sirohydrochlorin → 3 proton + Siroheme | cytoplasm | 2.1.1.107, 1.3.1.76, 4.99.1.4 | - | -